One subsystem of TBE6-bin-05 (celawson87/reverseEcology), a genome-scale metabolic model of an organism or community that the file does not name: 4 reactions and 5 genes.
The model file names no subsystems; reactions are grouped by the subsystem or pathway that their identifiers have in BiGG, VMH, KEGG or MetaCyc, so a group may be only a fragment of its pathway.

- ATP + L-Alanine + UDP-MurNAc → ADP + Phosphate + H+ + UDP-N-acetylmuramoyl-L-alanine in the cytosol. UDP-N-acetylmuramate:L-alanine ligase (ADP-forming) (EC 6.3.2.8), encoded by TBE6-bin-05_CDS_2280.
- ATP + D-Glutamate + UDP-N-acetylmuramoyl-L-alanine → ADP + Phosphate + H+ + UDP-N-acetylmuramoyl-L-alanyl-D-glutamate in the cytosol. UDP-N-acetylmuramoyl-L-alanine:D-glutamate ligase(ADP-forming) (EC 6.3.2.9), encoded by TBE6-bin-05_CDS_2277.
- L-Glutamate ⇌ D-Glutamate in the cytosol. glutamate_racemase (EC 5.1.1.3), encoded by TBE6-bin-05_CDS_2743 or TBE6-bin-05_CDS_2491.
- D-Glutamate ⇌ H2O + 5-Oxo-D-proline in the cytosol. D glutamate hydro lyase cyclizing 5 oxo D proline forming (EC 4.2.1.48), encoded by TBE6-bin-05_CDS_2084.

Genes: TBE6-bin-05_CDS_2084, TBE6-bin-05_CDS_2280, TBE6-bin-05_CDS_2277, TBE6-bin-05_CDS_2743, TBE6-bin-05_CDS_2491

Subsystem: D-Glutamine and D-glutamate metabolism